6-gingerol analog biosynthesis (engineered) in an organism or community that the file does not name
Subsystem of filtered-Reactions.tbl (DriesClose/Validation-PaRMMoSaHN), a genome-scale metabolic model of an organism or community that the file does not name. It holds 38 reactions and 1 gene.

reaction | equation | compartment | EC | gene rule | PMID
Butanoate:CoA ligase (AMP-forming) | ATP + CoA + Butyrate => PPi + H+ + AMP + Butyryl-CoA | cytosol | 6.2.1.3 | - | -
Palmitate:CoA ligase (AMP-forming) | ATP + CoA + Palmitate => PPi + H+ + AMP + Palmitoyl-CoA | cytosol | 6.2.1.3 | - | -
acyl-CoA oxidase (hexadecanoyl-CoA), peroxisomal | O2 + Palmitoyl-CoA => H2O2 + (2E)-Hexadecenoyl-CoA | cytosol | 1.3.3.6 | EGBHEG_25185 | -
FACOAL140(ISO) | ATP + CoA + fa1 => PPi + AMP + fa1coa | cytosol | 6.2.1.3 | - | -
FACOAL150(anteiso) | ATP + CoA + fa4 => PPi + AMP + fa4coa | cytosol | 6.2.1.3 | - | -
FACOAL150(ISO) | ATP + CoA + fa3 => PPi + AMP + fa3coa | cytosol | 6.2.1.3 | - | -
FACOAL160(ISO) | ATP + CoA + fa6 => PPi + AMP + fa6coa | cytosol | 6.2.1.3 | - | -
FACOAL170(anteiso) | ATP + CoA + fa12 => PPi + AMP + fa12coa | cytosol | 6.2.1.3 | - | -
FACOAL170(ISO) | ATP + CoA + fa11 => PPi + AMP + fa11coa | cytosol | 6.2.1.3 | - | -
acyl-coenzyme A ligase | ATP + CoA + Myristic acid => PPi + H+ + AMP + Myristoyl-CoA | cytosol | 6.2.1.3 | - | -
acyl-CoA oxidase | O2 + Myristoyl-CoA => H2O2 + (2E)-Tetradecenoyl-CoA | cytosol | 1.3.3.6 | EGBHEG_25185 | -
fatty-acid-CoA ligase (decanoate transport via vectoral Co-A coupling) | ATP [cytosol] + CoA [cytosol] + H+ [extracellular space] + Decanoate [extracellular space] => PPi [cytosol] + 2 H+ [cytosol] + AMP [cytosol] + Decanoyl-CoA [cytosol] | several | 6.2.1.3 | - | -
acyl-CoA oxidase (decanoyl-CoA), peroxisomal | O2 + Decanoyl-CoA => H2O2 + (2E)-Decenoyl-CoA | cytosol | 1.3.3.6 | EGBHEG_25185 | -
fatty-acid-CoA ligase (dodecanoate transport via vectoral Co-A coupling) | ATP [cytosol] + CoA [cytosol] + H+ [extracellular space] + ddca [extracellular space] => PPi [cytosol] + 2 H+ [cytosol] + AMP [cytosol] + Lauroyl-CoA [cytosol] | several | 6.2.1.3 | - | -
acyl-CoA oxidase (dodecanoyl-CoA), peroxisomal | O2 + Lauroyl-CoA => H2O2 + (2E)-Dodecenoyl-CoA | cytosol | 1.3.3.6 | EGBHEG_25185 | -
fatty-acid-CoA ligase (tetradecanoate transport via vectoral Co-A coupling) | ATP [cytosol] + CoA [cytosol] + H+ [extracellular space] + Myristic acid [extracellular space] => PPi [cytosol] + 2 H+ [cytosol] + AMP [cytosol] + Myristoyl-CoA [cytosol] | several | 6.2.1.3 | - | -
fatty-acid-CoA ligase (tetradecenoate transport via vectoral Co-A coupling) | ATP [cytosol] + CoA [cytosol] + H+ [extracellular space] + tetradecenoate [extracellular space] => PPi [cytosol] + H+ [cytosol] + AMP [cytosol] + Tetradecenoyl-CoA [cytosol] | several | 6.2.1.3 | - | -
fatty-acid-CoA ligase (hexadecanoate transport via vectoral Co-A coupling) | ATP [cytosol] + CoA [cytosol] + H+ [extracellular space] + Palmitate [extracellular space] => PPi [cytosol] + 2 H+ [cytosol] + AMP [cytosol] + Palmitoyl-CoA [cytosol] | several | 6.2.1.3 | - | -
fatty-acid-CoA ligase (hexadecenoate transport via vectoral Co-A coupling) | ATP [cytosol] + CoA [cytosol] + H+ [extracellular space] + hexadecenoate [extracellular space] => PPi [cytosol] + H+ [cytosol] + AMP [cytosol] + Hexadecenoyl-CoA [cytosol] | several | 6.2.1.3 | - | -
fatty-acid-CoA ligase (octadecanoate transport via vectoral Co-A coupling) | ATP [cytosol] + CoA [cytosol] + H+ [extracellular space] + ocdca [extracellular space] => PPi [cytosol] + 2 H+ [cytosol] + AMP [cytosol] + strcoa [cytosol] | several | 6.2.1.3 | - | -
acyl-CoA oxidase (octadecanoyl-CoA), peroxisomal | H+ + O2 + strcoa => H2O2 + (2E)-Octadecenoyl-CoA | cytosol | 1.3.3.6 | EGBHEG_25185 | -
fatty-acid-CoA ligase (octadecenoate transport via vectoral Co-A coupling) | ATP [cytosol] + CoA [cytosol] + H+ [extracellular space] + octadecenoate [extracellular space] => PPi [cytosol] + H+ [cytosol] + AMP [cytosol] + Octadecenoyl-CoA [cytosol] | several | 6.2.1.3 | - | -
fatty-acid-CoA ligase (hexanoate transport via vectoral Co-A coupling) | ATP [cytosol] + CoA [cytosol] + H+ [extracellular space] + Hexanoate [extracellular space] => PPi [cytosol] + 2 H+ [cytosol] + AMP [cytosol] + Hexanoyl-CoA [cytosol] | several | 6.2.1.3 | - | -
fatty-acid-CoA ligase (octanoate transport via vectoral Co-A coupling) | ATP [cytosol] + CoA [cytosol] + H+ [extracellular space] + octanoate [extracellular space] => PPi [cytosol] + 2 H+ [cytosol] + AMP [cytosol] + Octanoyl-CoA [cytosol] | several | 6.2.1.3 | - | -
octanoyl-CoA ligase | ATP + CoA + octanoate => PPi + H+ + AMP + Octanoyl-CoA | cytosol | 6.2.1.3 | - | -
fatty-acid--CoA ligase (octadecynoate) | ATP + CoA + octadecynoate => PPi + AMP + Octadecynoyl-CoA | cytosol | 6.2.1.3 | - | -
acyl-coenzyme A ligase | ATP + CoA + ocdca => PPi + H+ + AMP + strcoa | cytosol | 6.2.1.3 | - | -
acyl-coenzyme A ligase | ATP + CoA + ddca => PPi + H+ + AMP + Lauroyl-CoA | cytosol | 6.2.1.3 | - | -
fatty-acid--CoA ligase (decanoate), peroxisomal | ATP + CoA + Decanoate => PPi + H+ + AMP + Decanoyl-CoA | cytosol | 6.2.1.3 | - | -
fatty-acid--CoA ligase (Iso-C16:1) | ATP + CoA + Fatty acid (Iso-C16:1) <=> PPi + H+ + AMP + Iso-C16:1 CoA | cytosol | 6.2.1.3 | - | -
fatty-acid--CoA ligase (anteiso-C17:1) | ATP + CoA + Fatty acid (Anteiso-C17:1) <=> PPi + H+ + AMP + Anteiso-C17:1 CoA | cytosol | 6.2.1.3 | - | -
fatty-acid--CoA ligase (Iso-C17:1) | ATP + CoA + Fatty acid (Iso-C17:1) <=> PPi + H+ + AMP + Iso-C17:1 CoA | cytosol | 6.2.1.3 | - | -
fatty-acid--CoA ligase (Iso-C14:0) | ATP + CoA + fa1 => PPi + AMP + Iso-C14:0 CoA | cytosol | 6.2.1.3 | - | -
fatty-acid--CoA ligase (anteiso-C15:0) | ATP + CoA + fa4 => PPi + AMP + Anteiso-C15:0 CoA | cytosol | 6.2.1.3 | - | -
fatty-acid--CoA ligase (Iso-C15:0) | ATP + CoA + fa3 => PPi + AMP + Iso-C15:0 CoA | cytosol | 6.2.1.3 | - | -
fatty-acid--CoA ligase (Iso-C16:0) | ATP + CoA + fa6 => PPi + AMP + Iso-C16:0 CoA | cytosol | 6.2.1.3 | - | -
fatty-acid--CoA ligase (Iso-C17:0) | ATP + CoA + fa11 => PPi + AMP + Iso-C17:0 CoA | cytosol | 6.2.1.3 | - | -
acyl coa transferase (c18:1(c9)) | ATP + CoA + Oleate => PPi + H+ + AMP + cis-octadec-9-enoyl-coa | cytosol | 6.2.1.3 | - | -